A KEGG organism pathway
Organism: Vibrio cholerae O1 El Tor N16961 (Prokaryotes > Bacteria > other Gammaproteobacteria > Vibrio)
Genes are placed on KEGG's reference pathway by orthology. The organism may not use every step.

Reaction sequence 1
Step 1: L-Aspartate => Iminoaspartate. L-Aspartate + Oxygen <=> Iminoaspartate + Hydrogen peroxide (R00481, EC 1.4.3.16). Catalysed by L-aspartate oxidase: VC_2469.
Step 2: Iminoaspartate => Quinolinate. Quinolinate + 2 H2O + Orthophosphate <=> Iminoaspartate + Glycerone phosphate (R04292, EC 2.5.1.72). Catalysed by quinolinate synthase: VC_1833.
Step 3: Quinolinate => Nicotinate D-ribonucleotide. Nicotinate D-ribonucleotide + Diphosphate + CO2 <=> Quinolinate + 5-Phospho-alpha-D-ribose 1-diphosphate (R03348, EC 2.4.2.19). Catalysed by nicotinate-nucleotide pyrophosphorylase (carboxylating): VC_2422.
Step 4: Nicotinate D-ribonucleotide <=> Deamino-NAD+. ATP + Nicotinate D-ribonucleotide <=> Diphosphate + Deamino-NAD+ (R03005, EC 2.7.7.18). Catalysed by nicotinate-nucleotide adenylyltransferase: VC_A0208.
Step 5: Deamino-NAD+ => NAD+. ATP + Deamino-NAD+ + Ammonia <=> AMP + Diphosphate + NAD+ (R00189, EC 6.3.1.5). Catalysed by NAD+ synthase: VC_A0207.

Further reactions
- Succinate semialdehyde => Succinate. Succinate semialdehyde + NAD+ + H2O <=> Succinate + NADH + H+ (R00713, EC 1.2.1.16). Catalysed by succinate-semialdehyde dehydrogenase / glutarate-semialdehyde dehydrogenase: VC_1745.
- Succinate semialdehyde => Succinate. Succinate semialdehyde + NADP+ + H2O <=> Succinate + NADPH + H+ (R00714, EC 1.2.1.16, 1.2.1.79). Catalysed by succinate-semialdehyde dehydrogenase / glutarate-semialdehyde dehydrogenase: VC_1745.
- Nicotinate D-ribonucleotide <=> Nicotinate. Nicotinate D-ribonucleotide + Diphosphate + ADP + Orthophosphate <=> Nicotinate + 5-Phospho-alpha-D-ribose 1-diphosphate + ATP + H2O + H+ (R01724, EC 6.3.4.21). Catalysed by nicotinate phosphoribosyltransferase: VC_A0098.
- Nicotinate D-ribonucleotide => Nicotinate D-ribonucleoside. Nicotinate D-ribonucleotide + H2O <=> Nicotinate D-ribonucleoside + Orthophosphate (R03346, EC 3.1.3.5). Catalysed by 5'-nucleotidase: VC_A0545; 5'/3'-nucleotidase: VC_0531; 5'-nucleotidase / UDP-sugar diphosphatase: VC_2174.
- Nicotinate D-ribonucleoside <=> Nicotinate. Nicotinate D-ribonucleoside + Orthophosphate <=> Nicotinate + alpha-D-Ribose 1-phosphate + H+ (R02295, EC 2.4.2.1). Catalysed by purine-nucleoside phosphorylase: VC_2347, VC_A0053.
- Deamino-NAD+ => Nicotinate D-ribonucleotide. Deamino-NAD+ + H2O <=> AMP + Nicotinate D-ribonucleotide (R03004, EC 3.6.1.22, 3.6.1.9). Catalysed by NAD+ diphosphatase: VC_0331; nucleoside triphosphate diphosphatase: VC_2450.
- Nicotinamide => Nicotinate. Nicotinamide + H2O <=> Nicotinate + Ammonia (R01268, EC 3.5.1.19). Catalysed by nicotinamidase/pyrazinamidase: VC_A0712.
- NAD+ => Nicotinamide D-ribonucleotide. NAD+ + H2O <=> AMP + Nicotinamide D-ribonucleotide (R00103, EC 3.6.1.22, 3.6.1.9). Catalysed by NAD+ diphosphatase: VC_0331; nucleoside triphosphate diphosphatase: VC_2450.
- Nicotinamide D-ribonucleotide <=> NAD+. ATP + Nicotinamide D-ribonucleotide <=> Diphosphate + NAD+ (R00137, EC 2.7.7.18). Catalysed by nicotinate-nucleotide adenylyltransferase: VC_A0208.
- NAD+ => NADP+. ATP + NAD+ <=> ADP + NADP+ (R00104, EC 2.7.1.23). Catalysed by NAD+ kinase: VC_0853.
- NAD+ <=> NADP+. NADPH + NAD+ <=> NADP+ + NADH (R00112, EC 1.6.1.1). Catalysed by NAD(P) transhydrogenase: VC_0151.
- NAD+ => Nicotinamide. NAD+ + Histone N6-acetyl-L-lysine + H2O <=> Nicotinamide + Histone-L-lysine + O-Acetyl-ADP-ribose + H+ (R10633, EC 2.3.1.286). Catalysed by NAD-dependent protein deacetylase/lipoamidase: VC_1509.
- NAD+ => Nicotinamide. NAD+ + Protein N6-acetyl-L-lysine + H2O <=> Nicotinamide + Protein lysine + O-Acetyl-ADP-ribose + H+ (R10634, EC 2.3.1.286). Catalysed by NAD-dependent protein deacetylase/lipoamidase: VC_1509.
- NAD+ <=> NADP+. NADPH + NAD+ + H+ <=> NADP+ + NADH + H+ (R13176, EC 7.1.1.1). Catalysed by proton-translocating NAD(P)+ transhydrogenase subunit alpha: VC_A0563; proton-translocating NAD(P)+ transhydrogenase subunit beta: VC_A0564.
- Nicotinamide D-ribonucleotide => Nicotinate D-ribonucleotide. Nicotinamide D-ribonucleotide + H2O <=> Nicotinate D-ribonucleotide + Ammonia (R02322, EC 3.5.1.42). Catalysed by nicotinamide-nucleotide amidase: VC_0542.
- Nicotinamide D-ribonucleotide => Nicotinamide-beta-riboside. Nicotinamide D-ribonucleotide + H2O <=> Nicotinamide-beta-riboside + Orthophosphate (R02323, EC 3.1.3.5). Catalysed by 5'-nucleotidase: VC_A0545; 5'/3'-nucleotidase: VC_0531; 5'-nucleotidase / UDP-sugar diphosphatase: VC_2174.
- Nicotinamide-beta-riboside <=> Nicotinamide. Nicotinamide-beta-riboside + Orthophosphate <=> Nicotinamide + alpha-D-Ribose 1-phosphate (R02294, EC 2.4.2.1). Catalysed by purine-nucleoside phosphorylase: VC_2347, VC_A0053.

The pathway described above: Nicotinate and nicotinamide metabolism - Vibrio cholerae O1 El Tor N16961
KEGG pathway vch00760
Class: Metabolism > Metabolism of cofactors and vitamins

Modules complete in this genome
- NAD biosynthesis, aspartate => quinolinate => NAD (M00115)
